One subsystem of Lactobacillus murinus strain UBA7190 (Tjmoutinho/Lactobacillus), a genome-scale metabolic model of Ligilactobacillus murinus: 9 reactions and 7 genes.
The model file names no subsystems; reactions are grouped by the subsystem or pathway that their identifiers have in BiGG, VMH, KEGG or MetaCyc, so a group may be only a fragment of its pathway.

1. N-Ribosylnicotinamide:orthophosphate ribosyltransferase, EC 2.4.2.1
   Phosphate + N-Ribosylnicotinamide <=> H+ + Nicotinamide + Ribose 1-phosphate  (cytosol)
   Genes: 1622_._19_._peg_._1298

2. Nicotinate D-ribonucleoside:orthophosphate ribosyltransferase, EC 2.4.2.1
   Phosphate + Nicotinate D-ribonucleoside <=> H+ + Niacin + Ribose 1-phosphate  (cytosol)
   Genes: 1622_._19_._peg_._1298

3. Nicotinate D-ribonucleotide:diphosphate phosphoribosyltransferase, EC 2.4.2.11
   PPi + Nicotinate ribonucleotide <=> PRPP + Niacin  (cytosol)
   Genes: 1622_._19_._peg_._1195

4. Nicotinate-nucleotide:pyrophosphate phosphoribosyltransferase (carboxylating), EC 2.4.2.19
   H+ + PRPP + Quinolinate => CO2 + PPi + Nicotinate ribonucleotide  (cytosol)
   Genes: 1622_._19_._peg_._265

5. ATP:nicotinamide-nucleotide adenylyltransferase, EC 2.7.7.1, 2.7.7.18
   ATP + Nicotinate ribonucleotide <=> PPi + Deamido-NAD  (cytosol)
   Genes: 1622_._19_._peg_._840 or 1622_._19_._peg_._840

6. deamido-NAD+:ammonia ligase (AMP-forming), EC 6.3.1.5, 6.3.5.1
   ATP + NH3 + Deamido-NAD => NAD + PPi + AMP + 2 H+  (cytosol)
   Genes: 1622_._19_._peg_._1196

7. ATP:N-ribosylnicotinamide 5'-phosphotransferase, EC 2.7.1.22
   ATP + N-Ribosylnicotinamide <=> ADP + H+ + Nicotinamide ribonucleotide  (cytosol)
   Genes: 1622_._19_._peg_._99

8. ATP:nicotinamide-nucleotide adenylyltransferase, EC 2.7.7.1, 2.7.7.18
   ATP + Nicotinamide ribonucleotide <=> NAD + PPi  (cytosol)
   Genes: 1622_._19_._peg_._840

9. ATP:NAD+ 2'-phosphotransferase, EC 2.7.1.23
   ATP + NAD <=> NADP + ADP + H+  (cytosol)
   Genes: 1622_._19_._peg_._1148

Subsystem: Nicotinate and nicotinamide metabolism